A KEGG organism pathway
Organism: Cutibacterium acnes hdn-1 (Prokaryotes > Bacteria > Actinomycetota > Cutibacterium)
Derived from the reference map by orthology, which does not show that the pathway is active here.
Only part of this genome's gene assignments is listed here.

Reaction sequence 1:
Step 1: Pantothenate => D-4'-Phosphopantothenate. ATP + Pantothenate <=> ADP + D-4'-Phosphopantothenate (R03018, EC 2.7.1.33). Catalysed by type I pantothenate kinase: TIA1EST1_08865.
Step 2: D-4'-Phosphopantothenate => (R)-4'-Phosphopantothenoyl-L-cysteine. CTP + D-4'-Phosphopantothenate + L-Cysteine <=> CMP + Diphosphate + (R)-4'-Phosphopantothenoyl-L-cysteine (R04231, EC 6.3.2.5). Catalysed by phosphopantothenoylcysteine decarboxylase / phosphopantothenate---cysteine ligase: TIA1EST1_05885.
Step 3: (R)-4'-Phosphopantothenoyl-L-cysteine => Pantetheine 4'-phosphate. (R)-4'-Phosphopantothenoyl-L-cysteine <=> Pantetheine 4'-phosphate + CO2 (R03269, EC 4.1.1.36). Catalysed by phosphopantothenoylcysteine decarboxylase / phosphopantothenate---cysteine ligase: TIA1EST1_05885.
Step 4: Pantetheine 4'-phosphate <=> Dephospho-CoA. ATP + Pantetheine 4'-phosphate <=> Diphosphate + Dephospho-CoA (R03035, EC 2.7.7.3). Catalysed by pantetheine-phosphate adenylyltransferase: coaD (TIA1EST1_07335).
Step 5: Dephospho-CoA => CoA. ATP + Dephospho-CoA <=> ADP + CoA (R00130, EC 2.7.1.24). Catalysed by dephospho-CoA kinase: TIA1EST1_03960.

Further reactions:
- 2-Dehydropantoate <=> (R)-Pantoate. (R)-Pantoate + NADP+ <=> 2-Dehydropantoate + NADPH + H+ (R02472, EC 1.1.1.169). Catalysed by 2-dehydropantoate 2-reductase: TIA1EST1_04840.
- L-Valine <=> 3-Methyl-2-oxobutanoic acid. L-Valine + 2-Oxoglutarate <=> 3-Methyl-2-oxobutanoic acid + L-Glutamate (R01214, EC 2.6.1.42). Catalysed by branched-chain amino acid aminotransferase: TIA1EST1_06825.
- CoA + Apo-[acyl-carrier protein] => Acyl-carrier protein + Adenosine 3',5'-bisphosphate. CoA + Apo-[acyl-carrier protein] <=> Adenosine 3',5'-bisphosphate + Acyl-carrier protein (R01625, EC 2.7.8.7). Catalysed by holo-[acyl-carrier protein] synthase: TIA1EST1_08845.
- Pyruvate => (S)-2-Acetolactate. (S)-2-Acetolactate + CO2 <=> 2 Pyruvate (R00226, EC 2.2.1.6). Catalysed by acetolactate synthase I/III small subunit: TIA1EST1_06845.
- (S)-2-Acetolactate => (R)-2,3-Dihydroxy-3-methylbutanoate. (R)-2,3-Dihydroxy-3-methylbutanoate + NADP+ <=> (S)-2-Acetolactate + NADPH + H+ (R04439, EC 1.1.1.86). Catalysed by ketol-acid reductoisomerase: TIA1EST1_06840.
- 3-Ureidopropionate => beta-Alanine. 3-Ureidopropionate + H2O <=> beta-Alanine + CO2 + Ammonia (R00905, EC 3.5.1.6). Catalysed by beta-ureidopropionase / N-carbamoyl-L-amino-acid hydrolase: TIA1EST1_10630.
- Pantetheine => Pantetheine 4'-phosphate. ATP + Pantetheine <=> ADP + Pantetheine 4'-phosphate (R02971, EC 2.7.1.33). Catalysed by type I pantothenate kinase: TIA1EST1_08865.
- N-((R)-Pantothenoyl)-L-cysteine => (R)-4'-Phosphopantothenoyl-L-cysteine. ATP + N-((R)-Pantothenoyl)-L-cysteine <=> ADP + (R)-4'-Phosphopantothenoyl-L-cysteine (R04391, EC 2.7.1.33). Catalysed by type I pantothenate kinase: TIA1EST1_08865.

The pathway described above: Pantothenate and CoA biosynthesis - Cutibacterium acnes hdn-1
KEGG pathway pacn00770
Class: Metabolism > Metabolism of cofactors and vitamins

Modules complete in this genome:
- Coenzyme A biosynthesis, pantothenate => CoA (M00120)
